Base excision repair - Nitratidesulfovibrio vulgaris DP4
KEGG pathway dvl03410
Organism: Nitratidesulfovibrio vulgaris DP4 (Prokaryotes > Bacteria > Thermodesulfobacteriota > Nitratidesulfovibrio)
Projected from a reference pathway through KEGG orthologs, so not all of it need apply to this organism.
Class: Genetic Information Processing > Replication and repair

Genes:
- Dvul_1999: DNA-(apurinic or apyrimidinic site) lyase / endonuclease III [K10773; EC 3.2.2.-, 4.2.99.18]
- Dvul_2541: uracil-DNA glycosylase [K03648; EC 3.2.2.27]
- Dvul_2698: A/G-specific DNA-adenine glycosylase [K03575; EC 3.2.2.31]
- Dvul_0133: formamidopyrimidine-DNA glycosylase [K10563; EC 3.2.2.23, 4.2.99.18]
- Dvul_2628: DNA-3-methyladenine glycosylase I [K01246; EC 3.2.2.20]
- Dvul_0130: exodeoxyribonuclease III [K01142; EC 3.1.11.2]
- Dvul_1834: Endonuclease IV [K01151; EC 3.1.21.2]
- Dvul_2080: exonuclease RecJ [K07462; EC 3.1.-.-]
- Dvul_1045: DNA ligase, NAD-dependent [K01972; EC 6.5.1.2]
- Dvul_1526: DNA ligase, NAD-dependent [K01972; EC 6.5.1.2]
